Transport in an organism or community that the file does not name
Subsystem of iSBO_1134 (pascalaldo/bigg_models_data), a genome-scale metabolic model of an organism or community that the file does not name. It holds 23 reactions and 24 genes.
The model file names no subsystems; reactions are grouped by the subsystem or pathway that their identifiers have in BiGG, VMH, KEGG or MetaCyc, so a group may be only a fragment of its pathway.

reaction | equation | compartment | EC | gene rule | PMID
D-LACtex: D-lactate transport via diffusion (extracellular to periplasm) | D-Lactate [extracellular space] <=> D-Lactate [periplasm] | several | - | SBO_0247 or SBO_2220 or SBO_1689 or SBO_2092 | -
D-LACt2pp: D-lactate transport via proton symport (periplasm) | H+ [periplasm] + D-Lactate [periplasm] <=> H+ [cytosol] + D-Lactate [cytosol] | several | - | SBO_3608 | -
DSBAO1: DsbA protein reoxidation reaction (aerobic) | periplasmic protein disulfide isomerase I (reduced) [periplasm] + Ubiquinone-8 [cytosol] => periplasmic protein disulfide isomerase I (oxidized) [periplasm] + Ubiquinol-8 [cytosol] | several | - | SBO_3872 and SBO_1887 | -
DSBAO2: DsbA protein reoxidation reaction (anaerobic) | periplasmic protein disulfide isomerase I (reduced) [periplasm] + Menaquinone 8 [cytosol] => periplasmic protein disulfide isomerase I (oxidized) [periplasm] + Menaquinol 8 [cytosol] | several | - | SBO_3872 and SBO_1887 | -
L-LACtex: L-lactate transport via diffusion (extracellular to periplasm) | L-Lactate [extracellular space] <=> L-Lactate [periplasm] | several | - | SBO_2220 or SBO_1689 or SBO_2092 or SBO_0247 | -
L-LACt2rpp: L-lactate reversible transport via proton symport (periplasm) | H+ [periplasm] + L-Lactate [periplasm] <=> H+ [cytosol] + L-Lactate [cytosol] | several | - | SBO_3608 | -
ENTERtex: Enterobactin secretion | Enterochelin [periplasm] + H+ [periplasm] => Enterochelin [extracellular space] + H+ [cytosol] | several | - | SBO_2893 | -
OCDCEAt2pp: Octadecenoate transport via proton symport | H+ [periplasm] + octadecenoate (n-C18:1) [periplasm] => H+ [cytosol] + octadecenoate (n-C18:1) [cytosol] | several | - | SBO_2388 | -
GLYBt6pp: betaine (glycine betaine) transport in/out via proton symport | Glycine betaine [periplasm] + H+ [periplasm] <=> Glycine betaine [cytosol] + H+ [cytosol] | several | - | SBO_4138 | -
HDCAt2pp: Hexadecanoate transport via proton symport | H+ [periplasm] + Hexadecanoate (n-C16:0) [periplasm] => H+ [cytosol] + Hexadecanoate (n-C16:0) [cytosol] | several | - | SBO_2382 | -
DXYLUDtex: 1-deoxy-d-xyluose transport | 1-deoxy-D-xylulose [extracellular space] <=> 1-deoxy-D-xylulose [periplasm] | several | - | SBO_0247 or SBO_1689 or SBO_2092 | -
CHITOBpts: Chitobiose transport via PTS | Chitobiose [periplasm] + Phosphoenolpyruvate [cytosol] => chitobiose-6-phosphate [cytosol] + Pyruvate [cytosol] | several | - | chbA and SBO_1352 and chbC and SBO_2439 and SBO_2440 | - Closed in the default model.
RNAMtpp: Nicotinamide riboside transport | N-Ribosylnicotinamide [periplasm] => N-Ribosylnicotinamide [cytosol] | several | - | SBO_0606 | -
OCDCAt2pp: Octadecanoate transport via proton symport | H+ [periplasm] + octadecanoate (n-C18:0) [periplasm] => H+ [cytosol] + octadecanoate (n-C18:0) [cytosol] | several | - | SBO_2388 | -
GULNLtex: L-gulonate transport | L-gulonate [extracellular space] <=> L-gulonate [periplasm] | several | - | SBO_0247 or SBO_1689 or SBO_2092 | -
TTDCAt2pp: Tetradecanoate transport via proton symport | H+ [periplasm] + tetradecanoate (n-C14:0) [periplasm] => H+ [cytosol] + tetradecanoate (n-C14:0) [cytosol] | several | - | SBO_2389 | -
DDCAt2pp: Dodecanoate transport via proton symport | Dodecanoate (n-C12:0) [periplasm] + H+ [periplasm] => Dodecanoate (n-C12:0) [cytosol] + H+ [cytosol] | several | - | SBO_2389 | -
INOSTtpp: myo-inositol transport | H+ [periplasm] + myo-Inositol [periplasm] => H+ [cytosol] + myo-Inositol [cytosol] | several | - | - | -
TCBt2ex: tricarballylate transport into periplasm | tricarballylate [extracellular space] => tricarballylate [periplasm] | several | - | - | -
LEUt4rpp: L-leucine transport in via sodium symport | L-Leucine [periplasm] + Sodium [periplasm] <=> L-Leucine [cytosol] + Sodium [cytosol] | several | - | SBO_0295 | -
MNabc: Manganese Mn2 transport via ABC system periplasm | ATP [cytosol] + H2O [cytosol] + Mn2+ [periplasm] => ADP [cytosol] + H+ [cytosol] + Mn2+ [cytosol] + Phosphate [cytosol] | several | 3.6.3.35 | SBO_1691 and SBO_1692 and SBO_1693 and SBO_1694 | -
4HTHRtex: 4-hydroxy-L-threonine transport | 4-Hydroxy-L-threonine [extracellular space] <=> 4-Hydroxy-L-threonine [periplasm] | several | - | SBO_0247 or SBO_1689 or SBO_2092 | -
AGMPTRCtpp: agmatine/putrescine antiporter (periplasm) | Agmatine [periplasm] + Putrescine [cytosol] <=> Agmatine [cytosol] + Putrescine [periplasm] | several | - | SBO_0437 | -

Genes: SBO_3608, SBO_0247, SBO_2220, SBO_1689, SBO_2092, SBO_3872, SBO_1887, SBO_2893, SBO_2388, SBO_4138, SBO_2382, chbA, SBO_1352, chbC, SBO_2439, SBO_2440, SBO_0606, SBO_2389, SBO_0295, SBO_1691, SBO_1692, SBO_1693, SBO_1694, SBO_0437